D-galactarate, D-glucarate and D-glycerate catabolism in Acinetobacter baumannii ATCC 17978
Subsystem of Acinetobacter baumannii ATCC 17978 SEED model (ModelSEED/ProjectNotebooks), a genome-scale metabolic model of Acinetobacter baumannii ATCC 17978. It holds 4 reactions and 4 genes.

- D-Mucic acid → H2O + 5-Dehydro-4-deoxy-D-glucarate in the cytosol. D-galactarate hydro-lyase (EC 4.2.1.42), encoded by peg.1126.
- H+ + 5-Dehydro-4-deoxy-D-glucarate → H2O + CO2 + 2,5-Dioxopentanoate in the cytosol. 5-Dehydro-4-deoxy-D-glucarate hydro-lyase (decarboxylating) (EC 4.2.1.41), encoded by peg.1129.
- D-Glucarate → H2O + 5-Dehydro-4-deoxy-D-glucarate in the cytosol. D-Glucarate hydro-lyase (EC 4.2.1.40), encoded by peg.1128.
- NAD + Glycerate ⇌ NADH + H+ + Tartronate semialdehyde in the cytosol. (R)-Glycerate:NAD+ oxidoreductase (EC 1.1.1.60), encoded by peg.1881.

Genes: peg.1126, peg.1129, peg.1128, peg.1881